# De Novo Triacylglycerol Biosynthesis TG(14:0/16:0/24:0) (SMP0064008, PW065018)

Organism: Mus musculus
Category: Metabolite Pathway / Metabolic
Propagated by homology from SMP0016254

## Description
A triglyceride (TG, triacylglycerol, TAG, or triacylglyceride) is an ester derived from glycerol and three fatty acids. Triglycerides are the main constituents of body fat in humans and other animals, as well as vegetable fat. They are also present in the blood to enable the bidirectional transference of adipose fat and blood glucose from the liver, and are a major component of human skin oils (Wikipedia). De novo biosynthesis of triglycerides is also known as the phosphatidic acid pathway, and it is mainly associated with the liver and adipose tissue. All membrane-localized enzymes are coloured dark green in the image. First, dihydroxyacetone phosphate (or glycerone phosphate) from glycolysis is used by the cytosolic enzyme glycerol-3-phosphate dehydrogenase [NAD(+)] to synthesize sn-glycerol 3-phosphate. Second, the mitochondrial outer membrane enzyme glycerol-3-phosphate acyltransferase esterifies an acyl-group to the sn-1 position of sn-glycerol 3-phosphate to form 1-acyl-sn-glycerol 3-phosphate (lysophosphatidic acid or LPA). The next three steps are localized to the endoplasmic reticulum membrane. The enzyme 1-acyl-sn-glycerol-3-phosphate acyltransferase converts LPA into phosphatidic acid (1,2-diacyl-sn-glycerol 3-phosphate) by esterifying an acyl-group to the sn-2 position of the glycerol backbone. Next, magnesium-dependent phosphatidate phosphatase catalyzes the conversion of phosphatidic acid into diacylglycerol. Last, the enzyme diacylglycerol O-acyltransferase synthesizes triacylglycerol from diacylglycerol and a fatty acyl-CoA.

## Reactions and transport
1. NADH + Dihydroxyacetone phosphate + Hydrogen Ion => NAD + Glycerol 3-phosphate; catalysed by Glycerol-3-phosphate dehydrogenase [NAD(+)], cytoplasmic (Gpd1)
2. Tetradecanoyl-CoA + Glycerol 3-phosphate => Coenzyme A + LPA(14:0/0:0); catalysed by Glycerol-3-phosphate acyltransferase 1, mitochondrial (Gpam)
3. Transport: LPA(14:0/0:0) [Mitochondrial Outer Membrane] => LPA(14:0/0:0) [Endoplasmic Reticulum Membrane]
4. Palmityl-CoA + LPA(14:0/0:0) => Coenzyme A + PA(14:0/16:0); catalysed by 1-acyl-sn-glycerol-3-phosphate acyltransferase beta (Agpat2)
5. Water + PA(14:0/16:0) => DG(14:0/16:0/0:0) + Phosphate; catalysed by Phosphatidate phosphatase LPIN1 (Lpin1)
6. Tetracosanoyl-CoA + DG(14:0/16:0/0:0) => Coenzyme A + TG(14:0/16:0/24:0); catalysed by Diacylglycerol O-acyltransferase 1 (Dgat1)

## Linked pathways
Glycolysis via Dihydroxyacetone phosphate

## Proteins
Diacylglycerol O-acyltransferase 1 (Dgat1, Q9Z2A7); Glycerol-3-phosphate acyltransferase 1, mitochondrial (Gpam, Q61586); Phosphatidate phosphatase LPIN1 (Lpin1, Q91ZP3); 1-acyl-sn-glycerol-3-phosphate acyltransferase beta (Agpat2, Q8K3K7); Glycerol-3-phosphate dehydrogenase [NAD(+)], cytoplasmic (Gpd1, P13707)

## Metabolites
Coenzyme A; DG(14:0/16:0/0:0); Dihydroxyacetone phosphate; Glycerol 3-phosphate; Hydrogen Ion; LPA(14:0/0:0); NAD; NADH; PA(14:0/16:0); Palmityl-CoA; Phosphate; TG(14:0/16:0/24:0); Tetracosanoyl-CoA; Tetradecanoyl-CoA; Water

## References
PMID 8944226, PMID 3027100, PMID 3755721, PMID 3015943, PMID 11792863, PMID 11138012, PMID 16141072